Glyoxylate and dicarboxylate metabolism in Salmonella enterica subsp enterica serovar Agona str 36 H 00
Subsystem of AGORA2 Salmonella enterica subsp enterica serovar Agona str 36 H 00, a genome-scale metabolic model of Salmonella enterica subsp enterica serovar Agona str 36 H 00, version 2.01. It holds 13 reactions and 37 genes.

reaction | equation | compartment | EC | gene rule | PMID
2H3OGL: 2-Hydroxy-3-oxoadipate glyoxylate-lyase (carboxylating) | 2-Hydroxy-3-oxoadipate + CO2 ⇌ 2-Oxoglutarate + glyoxylate + H+ | cytosol | - | SA36_RS07915 | -
GLXCL: glyoxalate carboligase | 2 glyoxylate + H+ → 2-Hydroxy-3-oxopropanoate + CO2 | cytosol | 4.1.1.47 | SA36_RS10855 or WP_001096868.1 | -
HPYRI: hydroxypyruvate isomerase | 3-hydroxypyruvate ⇌ 2-Hydroxy-3-oxopropanoate | cytosol | 5.3.1.22 | SA36_RS10850 or SA36_RS08735 or WP_000943594.1 | -
TRSAR: tartronate semialdehyde reductase irreversible | 2-Hydroxy-3-oxopropanoate + H+ + NADH → D-glycerate + NAD+ | cytosol | - | (SA36_RS15695 or SA36_RS10845 or WP_000765815.1 or WP_000178106.1) or (WP_000178106.1 or WP_000765815.1 or SA36_RS10845 or SA36_RS15695) | -
GLYCK2: Glycerate Kinase | ATP + D-glycerate → D-Glycerate 2-phosphate + ADP + H+ | cytosol | 2.7.1.165, 2.7.1.31 | SA36_RS20205 or SA36_RS12515 | -
TRSARry: tartronate semialdehyde reductase, NADP | 2-Hydroxy-3-oxopropanoate + H+ + NADPH ⇌ D-glycerate + NADP+ | cytosol | 1.1.1.60 | (WP_000765815.1 or WP_000178106.1 or SA36_RS15695 or SA36_RS10845) or (SA36_RS15695 or SA36_RS10845 or WP_000178106.1 or WP_000765815.1) | -
GLXO1: Glyoxylate Oxidase | glyoxylate + H2O + NAD+ → 2 H+ + NADH + oxalate(2-) | cytosol | - | WP_000183988.1 or WP_001097674.1 or WP_000153505.1 or SA36_RS09795 or WP_001075642.1 or WP_000985847.1 | -
GLXS: Glyoxylate synthase, reversible | CoA + H+ + L-malate ⇌ Acetyl-CoA + glyoxylate + H2O | cytosol | 2.3.3.9 | 1265617.3.2817_44.peg | -
FORAMD: formamidase | Formamide + H2O → Formate + Ammonium | cytosol | 3.5.1.49 | - | -
FDH: Formate Dehydrogenase | Formate + NAD+ → CO2 + NADH | cytosol | 1.2.1.2 | SA36_RS17485 or (SA36_RS17500 or SA36_RS17495) or SA36_RS17490 or (SA36_RS24150 or SA36_RS06465) or SA36_RS24140 or SA36_RS24145 or SA36_RS24155 | -
LCARS: lacaldehyde reductase (S-propane-1,2-diol forming) | H+ + (S)-lactaldehyde + NADH ⇌ (S)-propane-1,2-diol + NAD+ | cytosol | 1.1.1.77 | (WP_000013562.1 or SA36_RS09050 or WP_000009261.1) or (WP_000009261.1 or SA36_RS09050 or WP_000013562.1) | -
PGLYCP: Phosphoglycolate Phosphatase | 2-phosphonatoglycolate(3-) + H2O → glycolate + phosphate | cytosol | 3.1.3.18 | SA36_RS28205 or WP_000359652.1 | -
TARTD: L(+)-tartrate dehydratase | L-tartrate → H2O + Oxaloacetate | cytosol | 4.2.1.32 | SA36_RS19800 or (SA36_RS19795 or SA36_RS08270 or SA36_RS29265) | -